carveme_model (segrelab/GEM-atcc27126): Purine and Pyrimidine Biosynthesis
Organism: an organism or community that the file does not name
22 reactions and 10 genes.
The model file names no subsystems; reactions are grouped by the subsystem or pathway that their identifiers have in BiGG, VMH, KEGG or MetaCyc, so a group may be only a fragment of its pathway.

1. Phosphoribosylaminoimidazole carboxylase (AIRC2), EC 6.3.4.18
   5-amino-1-(5-phospho-D-ribosyl)imidazole + ATP + Bicarbonate → 5-phosphoribosyl-5-carboxyaminoimidazole + ADP + H+ + Phosphate  (cytosol)
   Genes: WP_014948099.1
   Rhea 19317, 19318; MetaNetX MNXR95644

2. Phosphoribosylaminoimidazole carboxylase (mutase rxn) (AIRC3), EC 5.4.99.18
   5-amino-1-(5-phospho-D-ribosyl)imidazole-4-carboxylate ⇌ 5-phosphoribosyl-5-carboxyaminoimidazole  (cytosol)
   Genes: WP_014948098.1
   Rhea 13193, 13194; KEGG R07405; MetaNetX MNXR95645

3. CTP synthase (glutamine) (CTPS2), EC 6.3.4.2
   ATP + L-Glutamine + H2O + UTP → ADP + CTP + L-Glutamate + 2 H+ + Phosphate  (cytosol)
   Genes: WP_014948503.1
   Rhea 26426, 26427; KEGG R00573; MetaNetX MNXR96945

4. Dihydoorotic acid dehydrogenase (quinone8) (DHORD2)
   (S)-Dihydroorotate + Ubiquinone-8 → Orotate + Ubiquinol-8  (cytosol)
   Genes: WP_014949553.1
   Rhea 28687, 28688; MetaNetX MNXR97418

5. Orotate phosphoribosyltransferase (ORPT), EC 2.4.2.10
   Orotidine 5'-phosphate + Diphosphate ⇌ Orotate + 5-Phospho-alpha-D-ribose 1-diphosphate  (cytosol)
   Rhea 10380, 10381; KEGG R01870; MetaNetX MNXR102231

6. Glutamine phosphoribosyldiphosphate amidotransferase (GLUPRT), EC 2.4.2.14
   L-Glutamine + H2O + 5-Phospho-alpha-D-ribose 1-diphosphate → L-Glutamate + Diphosphate + 5-Phospho-beta-D-ribosylamine  (cytosol)
   Genes: WP_014949941.1
   Rhea 14905, 14906; KEGG R01072; MetaNetX MNXR100287

7. Phosphoribosylglycinamide synthase (PRAGSr), EC 6.3.4.13
   ATP + Glycine + 5-Phospho-beta-D-ribosylamine ⇌ ADP + N1-(5-Phospho-D-ribosyl)glycinamide + H+ + Phosphate  (cytosol)
   Genes: WP_014951292.1
   KEGG R04144; MetaNetX MNXR103139

8. Phosphoribosylglycinamide formyltransferase (GARFT), EC 2.1.2.2
   10-Formyltetrahydrofolate + N1-(5-Phospho-D-ribosyl)glycinamide ⇌ N2-Formyl-N1-(5-phospho-D-ribosyl)glycinamide + H+ + 5,6,7,8-Tetrahydrofolate  (cytosol)
   Rhea 15053, 15054; KEGG R04325; MetaNetX MNXR99623

9. Phosphoribosylformylglycinamidine synthase (PRFGS), EC 6.3.5.3
   ATP + N2-Formyl-N1-(5-phospho-D-ribosyl)glycinamide + L-Glutamine + H2O → ADP + 2-(Formamido)-N1-(5-phospho-D-ribosyl)acetamidine + L-Glutamate + 2 H+ + Phosphate  (cytosol)
   Rhea 17129, 17130; MetaNetX MNXR138721

10. Phosphoribosylaminoimidazolecarboxamide formyltransferase (AICART), EC 2.1.2.3
   10-Formyltetrahydrofolate + 5-Amino-1-(5-Phospho-D-ribosyl)imidazole-4-carboxamide ⇌ 5-Formamido-1-(5-phospho-D-ribosyl)imidazole-4-carboxamide + 5,6,7,8-Tetrahydrofolate  (cytosol)
   Genes: WP_014951290.1
   Rhea 22192, 22193; KEGG R04560; MetaNetX MNXR95639

11. IMP cyclohydrolase (IMPC), EC 2.1.2.3, 3.5.4.10
   H2O + IMP ⇌ 5-Formamido-1-(5-phospho-D-ribosyl)imidazole-4-carboxamide  (cytosol)
   Genes: WP_014951290.1
   Rhea 18445, 18446; KEGG R01127; MetaNetX MNXR100783

12. Dihydroorotic acid (menaquinone-8) (DHORD5)
   (S)-Dihydroorotate + Menaquinone 8 → Menaquinol 8 + Orotate  (cytosol)
   Genes: WP_014949553.1
   Rhea 29199, 29200; MetaNetX MNXR97421

13. Dihydroorotase (DHORTS), EC 3.5.2.3
   (S)-Dihydroorotate + H2O ⇌ N-Carbamoyl-L-aspartate + H+  (cytosol)
   Genes: WP_014951053.1
   Rhea 24296, 24297; KEGG R01993; MetaNetX MNXR97428

14. IMP dehydrogenase (IMPD), EC 1.1.1.205
   H2O + IMP + NAD+ → H+ + NADH + Xanthosine 5'-phosphate  (cytosol)
   Rhea 11708, 11709; KEGG R01130; MetaNetX MNXR100830

15. GMP synthase (GMPS2), EC 6.3.5.2
   ATP + L-Glutamine + H2O + Xanthosine 5'-phosphate → AMP + L-Glutamate + GMP + 2 H+ + Diphosphate  (cytosol)
   Genes: WP_014950157.1
   Rhea 11680, 11681; KEGG R01231; MetaNetX MNXR100384

16. Guanylate kinase  GMPdATP (GK2), EC 2.7.4.8
   DATP + GMP ⇌ DADP + GDP  (cytosol)
   MetaNetX MNXR100145

17. Phosphoribosylaminoimidazolesuccinocarboxamide synthase (PRASCSi), EC 6.3.2.6
   5-amino-1-(5-phospho-D-ribosyl)imidazole-4-carboxylate + L-Aspartate + ATP → (S)-2-[5-Amino-1-(5-phospho-D-ribosyl)imidazole-4-carboxamido]succinate + ADP + H+ + Phosphate  (cytosol)
   Genes: WP_014949658.1
   Rhea 22628, 22629; KEGG R04591; MetaNetX MNXR108987

18. Adenylosuccinate lyase (ADSL2r), EC 4.3.2.2
   (S)-2-[5-Amino-1-(5-phospho-D-ribosyl)imidazole-4-carboxamido]succinate ⇌ 5-Amino-1-(5-Phospho-D-ribosyl)imidazole-4-carboxamide + Fumarate  (cytosol)
   Rhea 23920, 23921; KEGG R04559; MetaNetX MNXR108966

19. Adenylsuccinate lyase (ADSL1r), EC 4.3.2.2
   N6-(1,2-Dicarboxyethyl)-AMP ⇌ AMP + Fumarate  (cytosol)
   Rhea 16853, 16854; KEGG R01083; MetaNetX MNXR95493

20. Adenylosuccinate synthase (ADSS), EC 6.3.4.4
   L-Aspartate + GTP + IMP → N6-(1,2-Dicarboxyethyl)-AMP + GDP + 2 H+ + Phosphate  (cytosol)
   Rhea 15753, 15754; KEGG R01135; MetaNetX MNXR95495

21. Orotidine-5'-phosphate decarboxylase (OMPDC), EC 4.1.1.23
   H+ + Orotidine 5'-phosphate → CO2 + UMP  (cytosol)
   Rhea 11596, 11597; KEGG R00965; MetaNetX MNXR102190

22. MNXR70450 (BARB)
   H2O + NAD+ + Uracil ⇌ Barbiturate + H+ + NADH  (cytosol)

Genes: WP_014951290.1, WP_014948099.1, WP_014948098.1, WP_014948503.1, WP_014949553.1, WP_014951053.1, WP_014949941.1, WP_014950157.1, WP_014951292.1, WP_014949658.1